AGORA2 Acinetobacter baumannii 6014059: Purine synthesis
Organism: Acinetobacter baumannii 6014059
12 reactions and 11 genes.

- N6-(1,2-Dicarboxyethyl)-AMP <-> AMP + Fumarate in the cytosol. adenylsuccinate lyase (EC 4.3.2.2), encoded by Acinetobacter_baumannii_6014059__.RAST.CDS.2181. Rhea 16856; KEGG R01083; MetaNetX MNXR95493.
- (S)-2-[5-Amino-1-(5-phospho-D-ribosyl)imidazole-4-carboxamido]succinate <-> 5-Amino-1-(5-Phospho-D-ribosyl)imidazole-4-carboxamide + Fumarate in the cytosol. adenylosuccinate lyase (EC 4.3.2.2), encoded by Acinetobacter_baumannii_6014059__.RAST.CDS.2181. MetaNetX MNXR95494.
- 10-Formyltetrahydrofolate + 5-Amino-1-(5-Phospho-D-ribosyl)imidazole-4-carboxamide <-> 5-Formamido-1-(5-phospho-D-ribosyl)imidazole-4-carboxamide + 5,6,7,8-Tetrahydrofolate in the cytosol. Phosphoribosylaminoimidazolecarboxamide Formyltransferase (EC 2.1.2.3), encoded by Acinetobacter_baumannii_6014059__.RAST.CDS.1226 and Acinetobacter_baumannii_6014059__.RAST.CDS.1226. Rhea 22195; KEGG R04560; MetaNetX MNXR95639.
- H2O + IMP <-> 5-Formamido-1-(5-phospho-D-ribosyl)imidazole-4-carboxamide in the cytosol. IMP Cyclohydrolase (EC 2.1.2.3, 3.5.4.10), encoded by Acinetobacter_baumannii_6014059__.RAST.CDS.1226 and Acinetobacter_baumannii_6014059__.RAST.CDS.1226. Rhea 18448; KEGG R01127; MetaNetX MNXR100783.
- L-glutamine + H2O + 5-Phospho-alpha-D-ribose 1-diphosphate -> L-glutamate + Diphosphate + 5-Phospho-beta-D-ribosylamine in the cytosol. Glutamine Phosphoribosyldiphosphate Amidotransferase (EC 2.4.2.14), encoded by Acinetobacter_baumannii_6014059__.RAST.CDS.2526. Rhea 14908; KEGG R01072; MetaNetX MNXR100287.
- ATP + Glycine + 5-Phospho-beta-D-ribosylamine -> ADP + N1-(5-Phospho-D-ribosyl)glycinamide + H+ + phosphate in the cytosol. phosphoribosylglycinamide synthetase (EC 6.3.4.13), encoded by Acinetobacter_baumannii_6014059__.RAST.CDS.1227. MetaNetX MNXR69784.
- 10-Formyltetrahydrofolate + N1-(5-Phospho-D-ribosyl)glycinamide -> N2-Formyl-N1-(5-phospho-D-ribosyl)glycinamide + H+ + 5,6,7,8-Tetrahydrofolate in the cytosol. phosphoribosylglycinamide formyltransferase, irreversible (EC 2.1.2.2), encoded by Acinetobacter_baumannii_6014059__.RAST.CDS.3316. MetaNetX MNXR2551.
- ATP + N2-Formyl-N1-(5-phospho-D-ribosyl)glycinamide + L-glutamine + H2O -> ADP + 2-(Formamido)-N1-(5-phospho-D-ribosyl)acetamidine + L-glutamate + H+ + phosphate in the cytosol. Phosphoribosylformylglycinamidine Synthase (EC 6.3.5.3), encoded by Acinetobacter_baumannii_6014059__.RAST.CDS.3294 and Acinetobacter_baumannii_6014059__.RAST.CDS.3294 and unknown gene. MetaNetX MNXR103165.
- ATP + 2-(Formamido)-N1-(5-phospho-D-ribosyl)acetamidine -> ADP + 5-amino-1-(5-phospho-D-ribosyl)imidazole + 2 H+ + phosphate in the cytosol. phosphoribosylaminoimidazole synthase (EC 6.3.3.1), encoded by Acinetobacter_baumannii_6014059__.RAST.CDS.3315. MetaNetX MNXR103157.
- 5-amino-1-(5-phospho-D-ribosyl)imidazole + ATP + Bicarbonate -> 5-amino-1-(5-phospho-D-ribosyl)imidazole-4-carboxylate + ADP + H+ + phosphate in the cytosol. Phosphoribosylaminoimidazole carboxylase (EC 4.1.1.21), encoded by Acinetobacter_baumannii_6014059__.RAST.CDS.826 and Acinetobacter_baumannii_6014059__.RAST.CDS.827. MetaNetX MNXR79878.
- 5-amino-1-(5-phospho-D-ribosyl)imidazole-4-carboxylate + L-aspartate + ATP -> (S)-2-[5-Amino-1-(5-phospho-D-ribosyl)imidazole-4-carboxamido]succinate + ADP + H+ + phosphate in the cytosol. phosphoribosylaminoimidazolesuccinocarboxamide synthase (EC 6.3.2.6), encoded by Acinetobacter_baumannii_6014059__.RAST.CDS.911. MetaNetX MNXR103158.
- ATP + Formate + N1-(5-Phospho-D-ribosyl)glycinamide -> ADP + N2-Formyl-N1-(5-phospho-D-ribosyl)glycinamide + H+ + phosphate in the cytosol. GAR transformylase-T (EC 2.1.2.-), encoded by Acinetobacter_baumannii_6014059__.RAST.CDS.38. MetaNetX MNXR2552.